One subsystem of Lactobacillus mali KCTC 3596 = DSM 20444 (Tjmoutinho/Lactobacillus), a genome-scale metabolic model of Liquorilactobacillus mali KCTC 3596 = DSM 20444: 6 reactions and 3 genes.
The model file names no subsystems; reactions are grouped by the subsystem or pathway that their identifiers have in BiGG, VMH, KEGG or MetaCyc, so a group may be only a fragment of its pathway.

- H2O + Taurochenodeoxycholate <=> Taurine + Chenodiol in the cytosol. chenodeoxycholoyltaurine amidohydrolase (EC 3.5.1.24, 3.5.1.74), encoded by 1046596_._4_._peg_._2094 or 1046596_._4_._peg_._733.
- H2O + Taurocholate <=> Taurine + Cholate in the cytosol. Taurocholate amidohydrolase (EC 3.5.1.24), encoded by 1046596_._4_._peg_._2094 or 1046596_._4_._peg_._733.
- H2O + Glycocholate <=> Glycine + Cholate in the cytosol. Glycocholate amidohydrolase (EC 3.5.1.24), encoded by 1046596_._4_._peg_._2094 or 1046596_._4_._peg_._733.
- H2O + Glycochenodeoxycholate <=> Glycine + Chenodiol in the cytosol. Glycochenodeoxycholate amidohydrolase (EC 3.5.1.24), encoded by 1046596_._4_._peg_._2094 or 1046596_._4_._peg_._733.
- Propionyl-CoA + Choloyl-CoA <=> CoA + 3alpha,7alpha,12alpha-Trihydroxy-5beta-24-oxocholestanoyl-CoA in the cytosol. 3alpha,7alpha,12alpha-trihydroxy-5beta-cholanoyl-CoA:propanoyl-CoA C-acyltransferase (EC 2.3.1.176), encoded by 1046596_._4_._peg_._254.
- Propionyl-CoA + Chenodeoxycholoyl-CoA <=> CoA + 3alpha,7alpha-Dihydroxy-5beta-24-oxocholestanoyl-CoA in the cytosol. Propanoyl-CoA:acetyl-CoA C-acyltransferase (EC 2.3.1.176), encoded by 1046596_._4_._peg_._254.

Subsystem: Primary bile acid biosynthesis